One subsystem of AGORA2 Actinobacillus pleuropneumoniae serovar 2 str S1536, a genome-scale metabolic model of Actinobacillus pleuropneumoniae serovar 2 str S1536, version 2.01: 7 reactions and 12 genes.

- 4-Aminobutanal + Water + Nicotinamide adenine dinucleotide => 4-Aminobutanoate + 2 proton + Nicotinamide adenine dinucleotide - reduced in the cytosol. Aminobutyraldehyde Dehydrogenase (EC 1.2.1.-, 1.2.1.19, 1.2.1.3), encoded by (APPSER2_RS10115 or WP_005602934.1) or (APPSER2_RS10320 or APPSER2_RS05930 or asd or WP_005619186.1).
- 4-Aminobutanal + Water + Nicotinamide adenine dinucleotide phosphate <=> 4-Aminobutanoate + 2 proton + Nicotinamide adenine dinucleotide phosphate - reduced in the cytosol. 4-Aminobutyraldehyde:nad[c]+ oxidoreductase (EC 1.2.1.3), encoded by WP_005602934.1 or APPSER2_RS10115.
- beta-Alanyl-CoA <=> proton + Ammonium + acryloyl-CoA(4-) in the cytosol. beta-Alanyl-CoA cmmonia-lyase, encoded by APPSER2_RS05760 or argH.
- Anserine + Water <=> 3-Methylhistidine + beta-alanine in the cytosol. beta-Alanyl-N(pai)-methyl-L-histidine hydrolase, encoded by WP_005600074.1.
- beta-Alanopine + Water + Nicotinamide adenine dinucleotide <=> beta-alanine + proton + Nicotinamide adenine dinucleotide - reduced + Pyruvate in the cytosol. N-(D-1-carboxyethyl)-beta-alanine:NAD+ oxidoreductase(beta-alanine-forming), encoded by APPSER2_RS04160.
- Water + N-Acetyl-beta-alanine <=> Acetate + beta-alanine in the cytosol. N-Acetyl-beta-alanine amidohydrolase, encoded by APPSER2_RS08840 or nagA.
- beta-Aminopropion aldehyde + Water + Nicotinamide adenine dinucleotide => beta-alanine + 2 proton + Nicotinamide adenine dinucleotide - reduced in the cytosol. Beta-Aminopropion Aldehyde:NAD+ Oxidoreductase, encoded by WP_005602934.1 or APPSER2_RS10115.

Genes: APPSER2_RS10115, WP_005602934.1, APPSER2_RS10320, APPSER2_RS05930, asd, WP_005619186.1, APPSER2_RS05760, argH, WP_005600074.1, APPSER2_RS04160, APPSER2_RS08840, nagA

Subsystem: Beta-alanine metabolism